C_beijerinckii_13821 (DriesClose/Validation-PaRMMoSaHN): acrylate degradation
Organism: an organism or community that the file does not name
7 reactions and 3 genes.

1. 3-Hydroxypropionyl-CoA hydro-lyase, EC 4.2.1.116
   3-Hydroxypropanoyl-CoA <-> H2O + Acrylyl-CoA  (cytosol)
   Genes: EGBHEG_23555

2. rxn02260, EC 3.1.2.4
   H2O + 3-Hydroxypropanoyl-CoA -> 2 H+ + CoA + Hydracrylic acid  (cytosol)
   Genes: EGBHEG_23555

3. 3-hydroxypropanoate:NAD+ oxidoreductase, EC 1.1.1.59
   NAD + Hydracrylic acid <-> H+ + NADH + 3-Oxopropanoate  (cytosol)
   Genes: EGBHEG_09470 or EGBHEG_12345

4. rxn02261, EC 3.1.2.4
   H2O + 3-Hydroxypropanoyl-CoA -> 2 H+ + CoA + Hydracrylic acid  (cytosol)
   Genes: EGBHEG_23555

5. 3-Hydroxy-2-methylpropanoyl-CoA hydrolase, EC 3.1.2.4
   H2O + 3-Hydroxyisobutyryl-CoA -> 2 H+ + CoA + 3-Hydroxyisobutyrate  (cytosol)
   Genes: EGBHEG_23555

6. (S)-3-Hydroxyisobutyryl-CoA hydrolase, EC 3.1.2.4
   H2O + (S)-3-Hydroxyisobutyryl-CoA -> H+ + CoA + 3-Hydroxyisobutyrate  (cytosol)
   Genes: EGBHEG_23555

7. 3-Hydroxy-2-methylpropanoyl-CoA hydrolase, EC 3.1.2.4
   H2O + 3-Hydroxyisobutyryl-CoA -> 2 H+ + CoA + (2R)-3-hydroxy-2-methylpropanoate  (cytosol)
   Genes: EGBHEG_23555